AGORA2 Escherichia coli DEC8E: Purine synthesis
Organism: Escherichia coli DEC8E
13 reactions and 15 genes.

1. adenylsuccinate lyase, EC 4.3.2.2
   N6-(1,2-Dicarboxyethyl)-AMP <-> AMP + Fumarate  (cytosol)
   Genes: (BE87_RS16920 or WP_000423729.1) or (WP_000423729.1 or BE87_RS16920)

2. adenylosuccinate lyase, EC 4.3.2.2
   (S)-2-[5-Amino-1-(5-phospho-D-ribosyl)imidazole-4-carboxamido]succinate <-> 5-Amino-1-(5-Phospho-D-ribosyl)imidazole-4-carboxamide + Fumarate  (cytosol)
   Genes: (WP_000423729.1 or BE87_RS16920) or (BE87_RS16920 or WP_000423729.1)

3. Phosphoribosylaminoimidazolecarboxamide Formyltransferase, EC 2.1.2.3
   10-Formyltetrahydrofolate + 5-Amino-1-(5-Phospho-D-ribosyl)imidazole-4-carboxamide <-> 5-Formamido-1-(5-phospho-D-ribosyl)imidazole-4-carboxamide + 5,6,7,8-Tetrahydrofolate  (cytosol)
   Genes: 868174.3.49_12.peg

4. IMP Cyclohydrolase, EC 2.1.2.3, 3.5.4.10
   H2O + IMP <-> 5-Formamido-1-(5-phospho-D-ribosyl)imidazole-4-carboxamide  (cytosol)
   Genes: 868174.3.49_12.peg

5. Glutamine Phosphoribosyldiphosphate Amidotransferase, EC 2.4.2.14
   L-glutamine + H2O + 5-Phospho-alpha-D-ribose 1-diphosphate -> L-glutamate + Diphosphate + 5-Phospho-beta-D-ribosylamine  (cytosol)
   Genes: 868174.3.3274.peg

6. phosphoribosylglycinamide synthetase, EC 6.3.4.13
   ATP + Glycine + 5-Phospho-beta-D-ribosylamine -> ADP + N1-(5-Phospho-D-ribosyl)glycinamide + H+ + phosphate  (cytosol)
   Genes: 868174.3.48.peg

7. phosphoribosylglycinamide formyltransferase, irreversible, EC 2.1.2.2
   10-Formyltetrahydrofolate + N1-(5-Phospho-D-ribosyl)glycinamide -> N2-Formyl-N1-(5-phospho-D-ribosyl)glycinamide + H+ + 5,6,7,8-Tetrahydrofolate  (cytosol)
   Genes: 868174.3.2596_4.peg or 868174.3.3457_3.peg

8. Phosphoribosylformylglycinamidine Synthase, EC 6.3.5.3
   ATP + N2-Formyl-N1-(5-phospho-D-ribosyl)glycinamide + L-glutamine + H2O -> ADP + 2-(Formamido)-N1-(5-phospho-D-ribosyl)acetamidine + L-glutamate + H+ + phosphate  (cytosol)
   Genes: 868174.3.3520_5_6.peg or 868174.3.3520_5_6.peg or 868174.3.3521_5_6.peg or 868174.3.3521_5_6.peg

9. phosphoribosylaminoimidazole synthase, EC 6.3.3.1
   ATP + 2-(Formamido)-N1-(5-phospho-D-ribosyl)acetamidine -> ADP + 5-amino-1-(5-phospho-D-ribosyl)imidazole + 2 H+ + phosphate  (cytosol)
   Genes: 868174.3.3456_8.peg

10. Phosphoribosylaminoimidazole carboxylase, EC 4.1.1.21
   5-amino-1-(5-phospho-D-ribosyl)imidazole + ATP + Bicarbonate -> 5-amino-1-(5-phospho-D-ribosyl)imidazole-4-carboxylate + ADP + H+ + phosphate  (cytosol)
   Genes: 868174.3.811_9.peg

11. phosphoribosylaminoimidazolesuccinocarboxamide synthase, EC 6.3.2.6
   5-amino-1-(5-phospho-D-ribosyl)imidazole-4-carboxylate + L-aspartate + ATP -> (S)-2-[5-Amino-1-(5-phospho-D-ribosyl)imidazole-4-carboxamido]succinate + ADP + H+ + phosphate  (cytosol)
   Genes: 868174.3.3430_10.peg

12. GAR transformylase-T, EC 2.1.2.-
   ATP + Formate + N1-(5-Phospho-D-ribosyl)glycinamide -> ADP + N2-Formyl-N1-(5-phospho-D-ribosyl)glycinamide + H+ + phosphate  (cytosol)
   Genes: WP_000173494.1 or BE87_RS12920

13. Insosine Kinase, EC 2.7.1.73
   ATP + Inosine -> ADP + H+ + IMP  (cytosol)
   Genes: BE87_RS20775

Genes: BE87_RS16920, WP_000423729.1, 868174.3.49_12.peg, 868174.3.811_9.peg, 868174.3.2596_4.peg, 868174.3.3457_3.peg, WP_000173494.1, BE87_RS12920, 868174.3.3274.peg, BE87_RS20775, 868174.3.48.peg, 868174.3.3456_8.peg, 868174.3.3430_10.peg, 868174.3.3520_5_6.peg, 868174.3.3521_5_6.peg